KBase model GCF_001636015.1: Citric Acid Cycle
Organism: Moraxella ovis
3 reactions and 6 genes.
The model file names no subsystems; reactions are grouped by the subsystem or pathway that their identifiers have in BiGG, VMH, KEGG or MetaCyc, so a group may be only a fragment of its pathway.

1. fumarate reductase, EC 1.3.99.1
   Fumarate + 2-Demethylmenaquinol 8 <-> Succinate + 2-Demethylmenaquinone 8  (cytosol)
   Genes: MOVS_RS00290 or (MOVS_RS00280 and MOVS_RS00285) or (MOVS_RS00295 and MOVS_RS00290)

2. fumarate reductase, EC 1.3.99.1
   Fumarate + Menaquinol 8 <-> Succinate + Menaquinone 8  (cytosol)
   Genes: MOVS_RS00290 or (MOVS_RS00280 and MOVS_RS00285) or (MOVS_RS00295 and MOVS_RS00290)

3. Malate dehydrogenase (menaquinone 8 as acceptor), EC 1.1.99.16
   L-Malate + Menaquinone 8 -> Oxaloacetate + Menaquinol 8  (cytosol)
   Genes: MOVS_RS05520 and MOVS_RS05515

Genes: MOVS_RS00290, MOVS_RS00280, MOVS_RS00285, MOVS_RS00295, MOVS_RS05520, MOVS_RS05515